# Purine metabolism - Staphylococcus aureus subsp. aureus NCTC8325
KEGG pathway sao00230
Organism: Staphylococcus aureus subsp. aureus NCTC8325 (Prokaryotes > Bacteria > Bacilli > Staphylococcus)
Derived from the reference map by orthology, which does not show that the pathway is active here.
Class: Metabolism > Nucleotide metabolism

De novo purine biosynthesis, PRPP + glutamine => IMP (module M00048, complete in this genome):
(1) 5-Phospho-alpha-D-ribose 1-diphosphate + L-Glutamine => 5-Phosphoribosylamine. 5-Phosphoribosylamine + Diphosphate + L-Glutamate <=> L-Glutamine + 5-Phospho-alpha-D-ribose 1-diphosphate + H2O (R01072, EC 2.4.2.14). Catalysed by amidophosphoribosyltransferase: SAOUHSC_01014.
(2) 5-Phosphoribosylamine => 5'-Phosphoribosylglycinamide. ATP + 5-Phosphoribosylamine + Glycine <=> ADP + Orthophosphate + 5'-Phosphoribosylglycinamide (R04144, EC 6.3.4.13). Catalysed by phosphoribosylamine---glycine ligase: SAOUHSC_01018.
(3) 5'-Phosphoribosylglycinamide => 5'-Phosphoribosyl-N-formylglycinamide. 10-Formyltetrahydrofolate + 5'-Phosphoribosylglycinamide <=> Tetrahydrofolate + 5'-Phosphoribosyl-N-formylglycinamide (R04325, EC 2.1.2.2). Catalysed by phosphoribosylglycinamide formyltransferase 1: SAOUHSC_01016.
(4) 5'-Phosphoribosyl-N-formylglycinamide => 2-(Formamido)-N1-(5'-phosphoribosyl)acetamidine. ATP + 5'-Phosphoribosyl-N-formylglycinamide + L-Glutamine + H2O <=> ADP + Orthophosphate + 2-(Formamido)-N1-(5'-phosphoribosyl)acetamidine + L-Glutamate (R04463, EC 6.3.5.3). Catalysed by phosphoribosylformylglycinamidine synthase subunit PurS: SAOUHSC_01011; phosphoribosylformylglycinamidine synthase subunit PurQ / glutaminase: SAOUHSC_01012; phosphoribosylformylglycinamidine synthase subunit PurL: SAOUHSC_01013.
(5) 2-(Formamido)-N1-(5'-phosphoribosyl)acetamidine => Aminoimidazole ribotide. ATP + 2-(Formamido)-N1-(5'-phosphoribosyl)acetamidine <=> ADP + Orthophosphate + Aminoimidazole ribotide (R04208, EC 6.3.3.1). Catalysed by phosphoribosylformylglycinamidine cyclo-ligase: SAOUHSC_01015.
(6) Aminoimidazole ribotide => 5-Carboxyamino-1-(5-phospho-D-ribosyl)imidazole. ATP + Aminoimidazole ribotide + HCO3- <=> ADP + Orthophosphate + 5-Carboxyamino-1-(5-phospho-D-ribosyl)imidazole (R07404, EC 6.3.4.18). Catalysed by 5-(carboxyamino)imidazole ribonucleotide synthase: SAOUHSC_01009.
(7) 5-Carboxyamino-1-(5-phospho-D-ribosyl)imidazole <=> 1-(5-Phospho-D-ribosyl)-5-amino-4-imidazolecarboxylate (R07405, EC 5.4.99.18). Catalysed by 5-(carboxyamino)imidazole ribonucleotide mutase: SAOUHSC_01008.
(8) 1-(5-Phospho-D-ribosyl)-5-amino-4-imidazolecarboxylate <=> 1-(5'-Phosphoribosyl)-5-amino-4-(N-succinocarboxamide)-imidazole. ATP + 1-(5-Phospho-D-ribosyl)-5-amino-4-imidazolecarboxylate + L-Aspartate <=> ADP + Orthophosphate + 1-(5'-Phosphoribosyl)-5-amino-4-(N-succinocarboxamide)-imidazole (R04591, EC 6.3.2.6). Catalysed by phosphoribosylaminoimidazole-succinocarboxamide synthase: SAOUHSC_01010.
(9) 1-(5'-Phosphoribosyl)-5-amino-4-(N-succinocarboxamide)-imidazole <=> 1-(5'-Phosphoribosyl)-5-amino-4-imidazolecarboxamide. 1-(5'-Phosphoribosyl)-5-amino-4-(N-succinocarboxamide)-imidazole <=> Fumarate + 1-(5'-Phosphoribosyl)-5-amino-4-imidazolecarboxamide (R04559, EC 4.3.2.2). Catalysed by adenylosuccinate lyase: SAOUHSC_02126.
(10) 1-(5'-Phosphoribosyl)-5-amino-4-imidazolecarboxamide => 1-(5'-Phosphoribosyl)-5-formamido-4-imidazolecarboxamide. 10-Formyltetrahydrofolate + 1-(5'-Phosphoribosyl)-5-amino-4-imidazolecarboxamide <=> Tetrahydrofolate + 1-(5'-Phosphoribosyl)-5-formamido-4-imidazolecarboxamide (R04560, EC 2.1.2.3). Catalysed by phosphoribosylaminoimidazolecarboxamide formyltransferase / IMP cyclohydrolase: purH (SAOUHSC_01017).
(11) 1-(5'-Phosphoribosyl)-5-formamido-4-imidazolecarboxamide <=> IMP. IMP + H2O <=> 1-(5'-Phosphoribosyl)-5-formamido-4-imidazolecarboxamide (R01127, EC 3.5.4.10). Catalysed by phosphoribosylaminoimidazolecarboxamide formyltransferase / IMP cyclohydrolase: purH.

Guanine ribonucleotide biosynthesis, IMP => GDP,GTP (module M00050, complete in this genome):
(1) IMP => Xanthosine 5'-phosphate. IMP + NAD+ + H2O <=> Xanthosine 5'-phosphate + NADH + H+ (R01130, EC 1.1.1.205). Catalysed by IMP dehydrogenase: SAOUHSC_00374.
(2) Xanthosine 5'-phosphate => GMP. ATP + Xanthosine 5'-phosphate + Ammonia <=> AMP + Diphosphate + GMP (R01230, EC 6.3.5.2). Catalysed by GMP synthase (glutamine-hydrolysing): guaA (SAOUHSC_00375). Alternatively: ATP + Xanthosine 5'-phosphate + L-Glutamine + H2O <=> AMP + Diphosphate + GMP + L-Glutamate (R01231, EC 6.3.5.2). Catalysed by GMP synthase (glutamine-hydrolysing): guaA.
(3) GMP <=> GDP. ATP + GMP <=> ADP + GDP (R00332, EC 2.7.4.8). Catalysed by guanylate kinase: gmk (SAOUHSC_01176).
(4) GDP <=> GTP. ATP + GDP <=> ADP + GTP (R00330, EC 2.7.4.6). Catalysed by nucleoside-diphosphate kinase: ndk (SAOUHSC_01485).

Adenine ribonucleotide biosynthesis, IMP => ADP,ATP (module M00049, complete in this genome):
(1) IMP => N6-(1,2-Dicarboxyethyl)-AMP. GTP + IMP + L-Aspartate <=> GDP + Orthophosphate + N6-(1,2-Dicarboxyethyl)-AMP (R01135, EC 6.3.4.4). Catalysed by adenylosuccinate synthase: SAOUHSC_00019.
(2) N6-(1,2-Dicarboxyethyl)-AMP => AMP. N6-(1,2-Dicarboxyethyl)-AMP <=> Fumarate + AMP (R01083, EC 4.3.2.2). Catalysed by adenylosuccinate lyase: SAOUHSC_02126.
(3) AMP <=> ADP. ATP + AMP <=> 2 ADP (R00127, EC 2.7.4.3). Catalysed by adenylate kinase: adk (SAOUHSC_02490).
(4) ADP <=> ATP. ATP + NDP <=> ADP + Nucleoside triphosphate (R00331, EC 2.7.4.6). Catalysed by nucleoside-diphosphate kinase: ndk.

Deoxyribonucleotide biosynthesis, ADP/GDP/CDP/UDP => dATP/dGTP/dCTP/dUTP (module M00053, complete in this genome):
(1) ADP => dADP. dADP + Thioredoxin disulfide + H2O <=> Thioredoxin + ADP (R02017, EC 1.17.4.1). Catalysed by ribonucleoside-diphosphate reductase alpha chain: SAOUHSC_00742; ribonucleoside-diphosphate reductase beta chain: nrdF (SAOUHSC_00743).
(2) dADP <=> dATP. ATP + dADP <=> ADP + dATP (R01137, EC 2.7.4.6). Catalysed by nucleoside-diphosphate kinase: ndk.
(3) New starting compound: GDP => dGDP. dGDP + Thioredoxin disulfide + H2O <=> GDP + Thioredoxin (R02019, EC 1.17.4.1). Catalysed by ribonucleoside-diphosphate reductase alpha chain: SAOUHSC_00742; ribonucleoside-diphosphate reductase beta chain: nrdF.
(4) dGDP <=> dGTP. ATP + dGDP <=> ADP + dGTP (R01857, EC 2.7.4.6). Catalysed by nucleoside-diphosphate kinase: ndk.
(5) New starting compound: CDP => dCDP. dCDP + Thioredoxin disulfide + H2O <=> Thioredoxin + CDP (R02024, EC 1.17.4.1). Catalysed by ribonucleoside-diphosphate reductase alpha chain: SAOUHSC_00742; ribonucleoside-diphosphate reductase beta chain: nrdF.
(6) dCDP => dCTP. ATP + dCDP <=> ADP + dCTP (R02326, EC 2.7.4.6). Catalysed by nucleoside-diphosphate kinase: ndk.
(7) New starting compound: UDP => dUDP. dUDP + Thioredoxin disulfide + H2O <=> Thioredoxin + UDP (R02018, EC 1.17.4.1). Catalysed by ribonucleoside-diphosphate reductase alpha chain: SAOUHSC_00742; ribonucleoside-diphosphate reductase beta chain: nrdF.
(8) dUDP => dUTP. ATP + dUDP <=> ADP + dUTP (R02331, EC 2.7.4.6). Catalysed by nucleoside-diphosphate kinase: ndk.

Further reactions:
  Adenosine => Inosine. Adenosine + H2O <=> Inosine + Ammonia (R01560, EC 3.5.4.4). Catalysed by purine-nucleoside/S-methyl-5'-thioadenosine phosphorylase / adenosine deaminase: SAOUHSC_01152.
  Inosine <=> Hypoxanthine. Inosine + Orthophosphate <=> Hypoxanthine + alpha-D-Ribose 1-phosphate (R01863, EC 2.4.2.1). Catalysed by purine-nucleoside phosphorylase: SAOUHSC_00097, deoD (SAOUHSC_02380); purine-nucleoside/S-methyl-5'-thioadenosine phosphorylase / adenosine deaminase: SAOUHSC_01152.
  Guanosine <=> Guanine. Guanosine + Orthophosphate <=> Guanine + alpha-D-Ribose 1-phosphate (R02147, EC 2.4.2.1). Catalysed by purine-nucleoside phosphorylase: SAOUHSC_00097, deoD; purine-nucleoside/S-methyl-5'-thioadenosine phosphorylase / adenosine deaminase: SAOUHSC_01152.
  D-Ribose 5-phosphate => 5-Phospho-alpha-D-ribose 1-diphosphate. ATP + D-Ribose 5-phosphate <=> AMP + 5-Phospho-alpha-D-ribose 1-diphosphate (R01049, EC 2.7.6.1). Catalysed by ribose-phosphate pyrophosphokinase: SAOUHSC_00472.
  1-(5'-Phosphoribosyl)-5-amino-4-imidazolecarboxamide <=> 5-Amino-4-imidazolecarboxyamide. 1-(5'-Phosphoribosyl)-5-amino-4-imidazolecarboxamide + Diphosphate <=> 5-Amino-4-imidazolecarboxyamide + 5-Phospho-alpha-D-ribose 1-diphosphate (R04378, EC 2.4.2.7). Catalysed by adenine phosphoribosyltransferase: SAOUHSC_01743.
  Hypoxanthine => IMP. IMP + Diphosphate <=> Hypoxanthine + 5-Phospho-alpha-D-ribose 1-diphosphate (R01132, EC 2.4.2.8). Catalysed by hypoxanthine phosphoribosyltransferase: SAOUHSC_00485.
  Adenine <=> Deoxyadenosine. Deoxyadenosine + Orthophosphate <=> Adenine + 2-Deoxy-D-ribose 1-phosphate (R02557, EC 2.4.2.1). Catalysed by purine-nucleoside phosphorylase: SAOUHSC_00097, deoD.
  Deoxyadenosine => dAMP. ATP + Deoxyadenosine <=> ADP + dAMP (R02089, EC 2.7.1.76). Catalysed by deoxyadenosine/deoxycytidine kinase: SAOUHSC_00539.
  dAMP <=> dADP. ATP + dAMP <=> ADP + dADP (R01547, EC 2.7.4.3). Catalysed by adenylate kinase: adk.
  Deoxyinosine <=> Hypoxanthine. Deoxyinosine + Orthophosphate <=> Hypoxanthine + 2-Deoxy-D-ribose 1-phosphate (R02748, EC 2.4.2.1). Catalysed by purine-nucleoside phosphorylase: SAOUHSC_00097, deoD.
  AMP <=> Adenine. AMP + Diphosphate <=> Adenine + 5-Phospho-alpha-D-ribose 1-diphosphate (R00190, EC 2.4.2.7). Catalysed by adenine phosphoribosyltransferase: SAOUHSC_01743.
  Adenosine <=> Adenine. Adenosine + Orthophosphate <=> Adenine + alpha-D-Ribose 1-phosphate (R01561, EC 2.4.2.1). Catalysed by purine-nucleoside phosphorylase: SAOUHSC_00097, deoD; purine-nucleoside/S-methyl-5'-thioadenosine phosphorylase / adenosine deaminase: SAOUHSC_01152.
  Xanthine => Xanthosine 5'-phosphate. Xanthosine 5'-phosphate + Diphosphate <=> Xanthine + 5-Phospho-alpha-D-ribose 1-diphosphate (R02142, EC 2.4.2.22, 2.4.2.8). Catalysed by hypoxanthine phosphoribosyltransferase: SAOUHSC_00485; xanthine phosphoribosyltransferase: SAOUHSC_00372.
  Xanthosine <=> Xanthine. Xanthosine + Orthophosphate <=> Xanthine + alpha-D-Ribose 1-phosphate (R02297, EC 2.4.2.1). Catalysed by purine-nucleoside phosphorylase: SAOUHSC_00097, deoD.
  Urea => HCO3- + Ammonia. Urea + 2 H2O <=> HCO3- + 2 Ammonia (R13420, EC 3.5.1.5). Catalysed by urease subunit alpha: ureC (SAOUHSC_02561); urease subunit beta: ureB (SAOUHSC_02559); urease subunit gamma: ureA (SAOUHSC_02558).
  Carbamoyl phosphate => HCO3- + Ammonia. ATP + Ammonia + HCO3- <=> ADP + Carbamoyl phosphate + H2O (R00150, EC 2.7.2.2). Catalysed by carbamate kinase: SAOUHSC_01129, SAOUHSC_02965.
  ATP => dATP. ATP + Formate <=> dATP + CO2 + H2O (R11634, EC 1.1.98.6). Catalysed by ribonucleoside-triphosphate reductase (formate): SAOUHSC_02942.
  GMP => IMP. IMP + Ammonia + NADP+ <=> GMP + NADPH + H+ (R01134, EC 1.7.1.7). Catalysed by GMP reductase: SAOUHSC_01330.
  Guanine => GMP. GMP + Diphosphate <=> Guanine + 5-Phospho-alpha-D-ribose 1-diphosphate (R01229, EC 2.4.2.22, 2.4.2.8). Catalysed by hypoxanthine phosphoribosyltransferase: SAOUHSC_00485; xanthine phosphoribosyltransferase: SAOUHSC_00372.
  dGTP => dGMP. dGTP + H2O <=> dGMP + Diphosphate (R01855, EC 3.6.1.-). Catalysed by XTP/dITP diphosphohydrolase: SAOUHSC_01107.
  Deoxyguanosine <=> dGMP. ATP + Deoxyguanosine <=> ADP + dGMP (R01967, EC 2.7.1.113). Catalysed by deoxyguanosine kinase: SAOUHSC_00540.
  dGMP <=> dGDP. ATP + dGMP <=> ADP + dGDP (R02090, EC 2.7.4.8). Catalysed by guanylate kinase: gmk.
  N6-Succino-2-amino-2'-deoxyadenylate => dZMP. N6-Succino-2-amino-2'-deoxyadenylate <=> dZMP + Fumarate (R12851, EC 4.3.2.2). Catalysed by adenylosuccinate lyase: SAOUHSC_02126.
  dZMP => dZDP. dZMP + ATP <=> dZDP + ADP (R12852, EC 2.7.4.8). Catalysed by guanylate kinase: gmk.
  dZDP => dZTP. dZDP + ATP <=> dZTP + ADP (R12853, EC 2.7.4.6). Catalysed by nucleoside-diphosphate kinase: ndk.
  Deoxyguanosine <=> Guanine. Deoxyguanosine + Orthophosphate <=> Guanine + 2-Deoxy-D-ribose 1-phosphate (R01969, EC 2.4.2.1). Catalysed by purine-nucleoside phosphorylase: SAOUHSC_00097, deoD.
  GTP => Guanosine 3'-diphosphate 5'-triphosphate. ATP + GTP <=> AMP + Guanosine 3'-diphosphate 5'-triphosphate (R00429, EC 2.7.6.5). Catalysed by GTP diphosphokinase / guanosine-3',5'-bis(diphosphate) 3'-diphosphatase: SAOUHSC_01742; GTP pyrophosphokinase: SAOUHSC_00942, SAOUHSC_02811.
  Guanosine 3',5'-bis(diphosphate) <=> GDP. Guanosine 3',5'-bis(diphosphate) + H2O <=> GDP + Diphosphate (R00336, EC 3.1.7.2). Catalysed by GTP diphosphokinase / guanosine-3',5'-bis(diphosphate) 3'-diphosphatase: SAOUHSC_01742.
  GTP => dGTP. GTP + Formate <=> dGTP + CO2 + H2O (R11633, EC 1.1.98.6). Catalysed by ribonucleoside-triphosphate reductase (formate): SAOUHSC_02942.
  IDP <=> ITP. ATP + IDP <=> ADP + ITP (R00722, EC 2.7.4.6). Catalysed by nucleoside-diphosphate kinase: ndk.
  ITP => IMP. ITP + H2O <=> IMP + Diphosphate (R00720, EC 3.6.1.66). Catalysed by XTP/dITP diphosphohydrolase: SAOUHSC_01107.
  ADP-ribose => D-Ribose 5-phosphate. ADP-ribose + H2O <=> AMP + D-Ribose 5-phosphate (R01054, EC 3.6.1.13, 3.6.1.-). Catalysed by ADP-ribose diphosphatase: SAOUHSC_01593.
  alpha-D-Ribose 1-phosphate <=> D-Ribose 5-phosphate (R01057, EC 5.4.2.2, 5.4.2.7). Catalysed by phosphoglucomutase: SAOUHSC_02793; phosphopentomutase: SAOUHSC_00101.
  XTP => Xanthosine 5'-phosphate. XTP + H2O <=> Xanthosine 5'-phosphate + Diphosphate (R02720, EC 3.6.1.66). Catalysed by XTP/dITP diphosphohydrolase: SAOUHSC_01107.
  dIDP <=> dITP. ATP + dIDP <=> ADP + dITP (R03530, EC 2.7.4.6). Catalysed by nucleoside-diphosphate kinase: ndk.
  dITP => 2'-Deoxyinosine 5'-phosphate. dITP + H2O <=> 2'-Deoxyinosine 5'-phosphate + Diphosphate (R03531, EC 3.6.1.66). Catalysed by XTP/dITP diphosphohydrolase: SAOUHSC_01107.
  2',3'-Cyclic AMP => 3'-AMP. 2',3'-Cyclic AMP + H2O <=> 3'-AMP (R03537, EC 3.1.4.16). Catalysed by 2',3'-cyclic-nucleotide 2'-phosphodiesterase: SAOUHSC_01265.
  2',3'-Cyclic GMP => Guanosine 3'-phosphate. 2',3'-Cyclic GMP + H2O <=> Guanosine 3'-phosphate (R05135, EC 3.1.4.16). Catalysed by 2',3'-cyclic-nucleotide 2'-phosphodiesterase: SAOUHSC_01265.

Compounds on the reference map, across all species:
ATP; ADP; CO2; Ammonia; AMP; GDP; Glycine; DNA; GTP; RNA; Glyoxylate; 3'-Phosphoadenylyl sulfate; Adenosine 3',5'-bisphosphate; Sulfate; L-Glutamine; ITP; Urea; IDP; D-Ribose 5-phosphate; 5-Phospho-alpha-D-ribose 1-diphosphate; IMP; dATP; GMP; Adenine; Carbamoyl phosphate; dADP; Oxalate; Adenosine; Adenylyl sulfate; Guanine; Hypoxanthine; dGTP; HCO3-; Inosine; ADP-ribose; Deoxyguanosine; dAMP; dGDP; dGMP; Urate; Xanthine; Guanosine; Allantoate; Deoxyadenosine; 3',5'-Cyclic AMP; (S)-Ureidoglycolate; alpha-D-Ribose 1-phosphate; Xanthosine 5'-phosphate; XTP; Oxalureate; 3',5'-Cyclic GMP; Guanosine 3',5'-bis(diphosphate); P1,P4-Bis(5'-adenosyl)tetraphosphate; P1,P4-Bis(5'-guanosyl) tetraphosphate; dIDP; dITP; 3'-AMP; Oxamate; Xanthosine; (S)-Ureidoglycine; (R)(-)-Allantoin; (S)-Allantoin; 2',3'-Cyclic AMP; N-Formiminoglycine; 5-Phosphoribosylamine; Aminoimidazole ribotide; Adenosine tetraphosphate; Inosine 5'-tetraphosphate; N6-(1,2-Dicarboxyethyl)-AMP; 5'-Phosphoribosylglycinamide; 5-Amino-4-imidazolecarboxyamide; 5'-Phosphoribosyl-N-formylglycinamide; P1,P4-Bis(5'-xanthosyl) tetraphosphate; Guanosine 3'-diphosphate 5'-triphosphate; 2-(Formamido)-N1-(5'-phosphoribosyl)acetamidine; 1-(5'-Phosphoribosyl)-5-amino-4-imidazolecarboxamide; 1-(5'-Phosphoribosyl)-5-formamido-4-imidazolecarboxamide; 1-(5-Phospho-D-ribosyl)-5-amino-4-imidazolecarboxylate; 1-(5'-Phosphoribosyl)-5-amino-4-(N-succinocarboxamide)-imidazole; 5-Aminoimidazole; Deoxyinosine; Urate-3-ribonucleoside; 5-Ureido-4-imidazole carboxylate; 5-Amino-4-imidazole carboxylate; Acetyl adenylate; Guanosine 3'-phosphate; 2',3'-Cyclic GMP; Imidazolone; 2'-Deoxyinosine 5'-phosphate; P1,P3-Bis(5'-adenosyl) triphosphate; 5'-Benzoylphosphoadenosine; 5'-Butyrylphosphoinosine; 5-Hydroxyisourate; 5-Hydroxy-2-oxo-4-ureido-2,5-dihydro-1H-imidazole-5-carboxylate; 5-Carboxyamino-1-(5-phospho-D-ribosyl)imidazole; N6-Succino-2-amino-2'-deoxyadenylate; dZMP; dZDP; dZTP; 8-Hydroxyadenine; 2,8-Dihydroxyadenine

Modules complete in this genome:
  De novo purine biosynthesis, PRPP + glutamine => IMP (M00048)
  Adenine ribonucleotide biosynthesis, IMP => ADP,ATP (M00049)
  Guanine ribonucleotide biosynthesis, IMP => GDP,GTP (M00050)
  Deoxyribonucleotide biosynthesis, ADP/GDP/CDP/UDP => dATP/dGTP/dCTP/dUTP (M00053)
  PRPP biosynthesis, ribose-5P => PRPP (M00005)

Related pathways:
  Pentose phosphate pathway; Arginine biosynthesis; Alanine, aspartate and glutamate metabolism; Glycine, serine and threonine metabolism; Histidine metabolism; Glyoxylate and dicarboxylate metabolism; Thiamine metabolism; Riboflavin metabolism; Folate biosynthesis
